A KEGG organism pathway
Organism: Francisella tularensis subsp. tularensis NE061598 (Prokaryotes > Bacteria > other Gammaproteobacteria > Francisella)
Genes are placed on KEGG's reference pathway by orthology. The organism may not use every step.

[Genes]
* NE061598_00910: dinucleoside polyphosphate hydrolase [K08311; EC 3.6.1.-]
* NE061598_07105: Ribonuclease E [K08300; EC 3.1.26.12]
* NE061598_04045: Enolase (2-phosphoglycerate dehydratase) [K01689; EC 4.2.1.11]
* NE061598_03990: polynucleotide phosphorylase/polyadenylase [K00962; EC 2.7.7.8]
* NE061598_05460: ATP-dependent RNA helicase RhlE [K11927; EC 5.6.2.7]
* NE061598_08715: Ribonuclease R [K12573; EC 3.1.13.1]
* NE061598_08220: Cold-shock DEAD-box protein
* NE061598_08070: transcription termination factor Rho [K03628]
* NE061598_07340: Chaperone protein DnaK (heat shock protein family 70 protein) [K04043]
* groEL (NE061598_09580): chaperonin GroEL [K04077; EC 5.6.1.7]
* NE061598_03595: host factor I for bacteriophage Q beta replication [K03666]
* NE061598_08775: polyphosphate kinase 2 [K22468; EC 2.7.4.34]

The pathway described above: RNA degradation - Francisella tularensis subsp. tularensis NE061598
KEGG pathway ftr03018
Class: Genetic Information Processing > Folding, sorting and degradation
